Pathway: Butanoate metabolism - Halomonas sp. NyZ770
KEGG pathway hany00650
Organism: Halomonas sp. NyZ770 (Prokaryotes > Bacteria > other Gammaproteobacteria > Halomonas)
Genes are placed on KEGG's reference pathway by orthology. The organism may not use every step.
Only part of this genome's gene assignments is listed here.
Class: Metabolism > Carbohydrate metabolism

Reactions
- (S)-3-Hydroxy-3-methylglutaryl-CoA => Acetoacetate + Acetyl-CoA. (S)-3-Hydroxy-3-methylglutaryl-CoA <=> Acetyl-CoA + Acetoacetate (R01360, EC 4.1.3.4). Catalysed by hydroxymethylglutaryl-CoA lyase: LG409_17320.
- 4-Aminobutanoate <=> Succinate semialdehyde. 4-Aminobutanoate + 2-Oxoglutarate <=> Succinate semialdehyde + L-Glutamate (R01648, EC 2.6.1.19). Catalysed by 4-aminobutyrate aminotransferase / (S)-3-amino-2-methylpropionate transaminase / 5-aminovalerate transaminase: gabT (LG409_14605), gabT (LG409_16485).
- Succinate <=> Fumarate. Quinone + Succinate <=> Hydroquinone + Fumarate (R02164, EC 1.3.5.1). Catalysed by succinate dehydrogenase flavoprotein subunit: sdhA (LG409_12895); succinate dehydrogenase cytochrome b subunit: sdhC (LG409_12905); succinate dehydrogenase membrane anchor subunit: sdhD (LG409_12900); succinate dehydrogenase flavoprotein subunit: frdA (LG409_16435).
- Pyruvate => (S)-2-Acetolactate. (S)-2-Acetolactate + CO2 <=> 2 Pyruvate (R00226, EC 2.2.1.6). Catalysed by acetolactate synthase I/III small subunit: ilvN (LG409_02410).
- Crotonoyl-CoA => Butanoyl-CoA. Butanoyl-CoA + NAD+ <=> Crotonoyl-CoA + NADH + H+ (R01171, EC 1.3.1.44). Catalysed by enoyl-[acyl-carrier protein] reductase / trans-2-enoyl-CoA reductase (NAD+): LG409_04745.
- Crotonoyl-CoA <=> (S)-3-Hydroxybutanoyl-CoA. (S)-3-Hydroxybutanoyl-CoA <=> Crotonoyl-CoA + H2O (R03026, EC 4.2.1.17). Catalysed by 3-hydroxyacyl-CoA dehydrogenase / enoyl-CoA hydratase / 3-hydroxybutyryl-CoA epimerase / enoyl-CoA isomerase: fadB (LG409_11015).
- (S)-3-Hydroxybutanoyl-CoA <=> Acetoacetyl-CoA. (S)-3-Hydroxybutanoyl-CoA + NAD+ <=> Acetoacetyl-CoA + NADH + H+ (R01975, EC 1.1.1.35). Catalysed by 3-hydroxyacyl-CoA dehydrogenase / enoyl-CoA hydratase / 3-hydroxybutyryl-CoA epimerase / enoyl-CoA isomerase: fadB.
- (S)-3-Hydroxybutanoyl-CoA <=> (R)-3-Hydroxybutanoyl-CoA (R03276, EC 5.1.2.3). Catalysed by 3-hydroxyacyl-CoA dehydrogenase / enoyl-CoA hydratase / 3-hydroxybutyryl-CoA epimerase / enoyl-CoA isomerase: fadB.
- 2-Hydroxyglutarate <=> 2-Hydroxyglutaryl-CoA. Acetyl-CoA + 2-Hydroxyglutarate <=> Acetate + 2-Hydroxyglutaryl-CoA (R04000, EC 2.8.3.12). Catalysed by glutaconate CoA-transferase, subunit B: LG409_17065.
